Isoquinoline alkaloid biosynthesis in alpha proteobacterium HIMB5
Subsystem of Path2Models BMID000000142734, a genome-scale metabolic model of alpha proteobacterium HIMB5. It holds 2 reactions and 2 genes.
The model assigns no subsystems; reactions are grouped by the KEGG pathway of their KEGG reaction, so a group may be only a fragment of its pathway. Arrows are two-way because the pipeline did not curate directions.

- 2-oxoglutarate + L-tyrosine zwitterion ⇌ 3-(4-hydroxyphenyl)pyruvate + L-glutamate in the intracellular. L-tyrosine:2-oxoglutarate aminotransferase (EC 2.6.1.1, 2.6.1.5, 2.6.1.57, 2.6.1.9), encoded by HIMB5_00001730 or HIMB5_00000410.
- H(+) + H2O + dioxygen + L-tyrosine zwitterion ⇌ H(+) + NH4(+) + 3-(4-hydroxyphenyl)pyruvate + hydrogen peroxide in the intracellular. L-Tyrosine:oxygen oxidoreductase (deaminating) (EC 1.4.3.2), encoded by HIMB5_00000410 or HIMB5_00001730.